Exchange and demand reactions in Ligilactobacillus salivarius
Subsystem of Lactobacillus salivarius strain JCM 1045 (Tjmoutinho/Lactobacillus), a genome-scale metabolic model of Ligilactobacillus salivarius. It holds 85 reactions.

Boundary reactions, extracellular, both ways: H+; L-methionine R-oxide; Pb; Glycine; L-alanylglycine; ala-L-Thr-L; ala-L-glu-L; Salicin; Cd2+; GLUM; D-Fructose; H2O; L-Glutamate; Na+; Cu2+; Glycerol-3-phosphate; D-Mannitol; Cys-Gly; NH3; Maltose; Glycerol; Gly-Met; Phosphate; L-Methionine; Zn2+; ala-L-asp-L; Sucrose; Dulcose; Gly-Phe; D-Serine; L-Serine; D-Methionine; N-Acetyl-D-glucosamine; Gly-Cys; Ursin; XAN; Gly-Gln; Riboflavin; Sorbitol; D-Alanine; Mg; L-Malate; D-Mannose; L-Lysine; Gly-Tyr; fe3; Mn2+; Co2+; L-Methionine S-oxide; 2-Oxoglutarate; Hg2+; Ala-Leu; gly-asp-L; D-Glucose; TRHL; HYXN; gly-pro-L; Gly-Leu; BIOT; O2; gly-glu-L; Ala-Gln; Uracil; met-L-ala-L; gly-asn-L; K+; Ala-His; CELB; CO2; Folate; ocdca; Menaquinone 7; Sulfate; Heme; PAN; L-Tryptophan; Ca2+; Nicotinamide ribonucleotide; Lanosterol; Spermidine; L-Valine; L-Isoleucine; Thiamin; Cl-.

Boundary reactions, cytosol, both ways: Biomass.